AGORA 1.03 Cryptobacterium curtum DSM 15641: Purine catabolism
Organism: Cryptobacterium curtum DSM 15641
6 reactions and 2 genes.

1. Purine-Nucleoside Phosphorylase (Deoxyadenosine) (PUNP2), EC 2.4.2.1
   2-deoxyadenosine + hydrogenphosphate ⇌ 2-Deoxy-D-ribose 1-phosphate + Adenine  (cytosol)
   Genes: g.1643.peg.1172

2. Purine-Nucleoside Phosphorylase (Deoxyguanosine) (PUNP4), EC 2.4.2.1, 2.4.2.4
   Deoxyguanosine + hydrogenphosphate ⇌ 2-Deoxy-D-ribose 1-phosphate + Guanine  (cytosol)
   Genes: g.1643.peg.1172

3. Purine-Nucleoside Phosphorylase (Deoxyinosine) (PUNP6), EC 2.4.2.1, 2.4.2.4
   Deoxyinosine + hydrogenphosphate ⇌ 2-Deoxy-D-ribose 1-phosphate + Hypoxanthine  (cytosol)
   Genes: g.1643.peg.1172

4. Purine-Nucleoside Phosphorylase (Inosine) (PUNP5), EC 2.4.2.1, 2.4.2.15
   Inosine + hydrogenphosphate ⇌ Hypoxanthine + alpha-D-Ribose 1-phosphate  (cytosol)
   Genes: g.1643.peg.1172

5. Purine-Nucleoside Phosphorylase (Guanosine) (PUNP3), EC 2.4.2.1, 2.4.2.15
   Guanosine + hydrogenphosphate ⇌ Guanine + alpha-D-Ribose 1-phosphate  (cytosol)
   Genes: g.1643.peg.1172

6. Xanthine phosphoribosyltransferase, reversible (XPPTr)
   Diphosphate + Xanthosine 5-phosphate ⇌ 5-Phospho-alpha-D-ribose 1-diphosphate + Xanthine  (cytosol)
   Genes: g.1643.peg.447

Genes: g.1643.peg.1172, g.1643.peg.447